Unassigned in Helicobacter pylori UM054
Subsystem of AGORA2 Helicobacter pylori UM054, a genome-scale metabolic model of Helicobacter pylori UM054, version 2.01. It holds 4 reactions and 3 genes.
Reactions are grouped by the subsystem they have in other AGORA2 strains.

1. Propanoate:CoA ligase (AMP-forming) irreversible
   ATP + proton + Propionate => Propinol adenylate + Diphosphate  (cytoplasm)
   Genes: WP_024114419.1 or H265_RS0102355

2. Propinol Adenylate:Coa Ligase (AMP-Forming) Ec:6.2.1.17 Ec:6.2.1.1
   Propinol adenylate + Coenzyme A <=> AMP + proton + Propanoyl-CoA  (cytoplasm)
   Genes: H265_RS0102355 or WP_024114419.1
   MetaNetX MNXR5630

3. Isocitrate:NADP+ Oxidoreductase (Decarboxylating) Ec:1.1.1.42
   Isocitrate + Nicotinamide adenine dinucleotide phosphate <=> oxalatosuccinate(3-) + proton + Nicotinamide adenine dinucleotide phosphate - reduced  (cytoplasm)
   Genes: H265_RS0100505
   KEGG R01899; MetaNetX MNXR105340

4. Oxalosuccinate:NADP+ Oxidoreductase (Decarboxylating) Ec:1.1.1.42
   oxalatosuccinate(3-) + proton => 2-Oxoglutarate + Carbon dioxide  (cytoplasm)
   Genes: H265_RS0100505
   KEGG R00268; MetaNetX MNXR105305